Fructose and mannose metabolism in Chlamydomonas reinhardtii
Subsystem of Chang2011_MetabolicNetworkReconstruction_ChlamydomonasReinhardtii (WiFuchs/cvmax), a genome-scale metabolic model of Chlamydomonas reinhardtii. It holds 15 reactions and 17 genes.

1. ATP:D-mannose 6-phosphotransferase
   ATP + D-Mannose -> ADP + H+ + D-Mannose 6-phosphate  (cytosol)
   Genes: CRv4_Au5.s1.g1623.t1 or CRv4_Au5.s2.g9153.t1

2. D-mannose-6-phosphate aldose-ketose-isomerase, EC 5.3.1.8
   D-Mannose 6-phosphate <-> beta-D-Fructose 6-phosphate  (cytosol)
   Genes: CRv4_Au5.s2.g9754.t1

3. ATP:D-fructose-6-phosphate 2-phosphotransferase, EC 2.7.1.105
   ATP + beta-D-Fructose 6-phosphate -> ADP + D-Fructose 2,6-bisphosphate + H+  (cytosol)
   Genes: CRv4_Au5.s1.g2412.t1 or CRv4_Au5.s1.g2413.t1 or CRv4_Au5.s16.g6105.t1

4. D-Fructose-2,6-bisphosphate 2-phosphohydrolase, EC 3.1.3.46
   D-Fructose 2,6-bisphosphate + H2O -> beta-D-Fructose 6-phosphate + Phosphate  (cytosol)
   Genes: CRv4_Au5.s16.g6105.t1

5. D-Mannose 6-phosphate 1,6-phosphomutase
   D-Mannose 6-phosphate <-> D-mannose 1-phosphate  (cytosol)
   Genes: CRv4_Au5.s1.g2118.t1 or CRv4_Au5.s14.g5595.t1

6. GTP:alpha-D-mannose-1-phosphate guanylyltransferase
   GTP + H+ + D-mannose 1-phosphate -> GDP-D-mannose + Diphosphate  (cytosol)
   Genes: CRv4_Au5.s16.g6509.t1

7. ATP:D-mannose 6-phosphotransferase, chloroplast, EC 2.7.1.1, 2.7.1.7
   ATP + D-Mannose -> ADP + H+ + D-Mannose 6-phosphate  (chloroplast)
   Genes: CRv4_Au5.s1.g1623.t1 or CRv4_Au5.s2.g9153.t1

8. beta-D-Fructose 1,6-bisphosphate 1-phosphohydrolase, EC 3.1.3.11
   beta-D-Fructose 1,6-bisphosphate + H2O -> beta-D-Fructose 6-phosphate + Phosphate  (cytosol)
   Genes: CRv4_Au5.s7.g14206.t1

9. beta-D-Fructose 1,6-bisphosphate 1-phosphohydrolase, chloroplast, EC 3.1.3.11
   beta-D-Fructose 1,6-bisphosphate + H2O -> beta-D-Fructose 6-phosphate + Phosphate  (chloroplast)
   Genes: CRv4_Au5.s12.g3286.t1

10. D-Fructose 2-phosphate phosphatase
   beta-D-fructose 2-phosphate + H2O -> beta-D-fructose + Phosphate  (chloroplast)

11. ATP:D-fructose 1-phosphotransferase, EC 2.7.1.3
   ATP + beta-D-fructose -> ADP + D-fructose 1-phosphate + H+  (chloroplast)
   Genes: CRv4_Au5.s1.g1879.t1

12. D-Fructose 1-phosphate D-glyceraldehyde-3-phosphate-lyase, EC 4.1.2.13
   D-fructose 1-phosphate <-> Dihydroxyacetone phosphate + D-Glyceraldehyde  (chloroplast)
   Genes: CRv4_Au5.s1.g1108.t1 or CRv4_Au5.s2.g8669.t1

13. alpha-D-Glucose aldose-ketose-isomerase, EC 5.3.1.7
   alpha-D-glucose <-> beta-D-fructose  (chloroplast)
   Genes: CRv4_Au5.s12.g3687.t1

14. D-mannose aldose-ketose-isomerase
   D-Mannose <-> beta-D-fructose  (chloroplast)

15. D-Glucitol:NADP+ 1-oxidoreductase, EC 1.1.1.2, 1.1.1.21
   NADP+ + D-Sorbitol <-> alpha-D-glucose + H+ + NADPH  (chloroplast)
   Genes: CRv4_Au5.s4.g11600.t1 or CRv4_Au5.s6.g12919.t1

Genes: CRv4_Au5.s1.g1879.t1, CRv4_Au5.s12.g3687.t1, CRv4_Au5.s1.g1623.t1, CRv4_Au5.s2.g9153.t1, CRv4_Au5.s7.g14206.t1, CRv4_Au5.s12.g3286.t1, CRv4_Au5.s16.g6105.t1, CRv4_Au5.s1.g1108.t1, CRv4_Au5.s2.g8669.t1, CRv4_Au5.s16.g6509.t1, CRv4_Au5.s2.g9754.t1, CRv4_Au5.s1.g2118.t1, CRv4_Au5.s14.g5595.t1, CRv4_Au5.s1.g2412.t1, CRv4_Au5.s1.g2413.t1, CRv4_Au5.s4.g11600.t1, CRv4_Au5.s6.g12919.t1